One subsystem of SRR9220542.asm1 (Gibbons-Lab/2021_microbiome_course_data), a genome-scale metabolic model of an organism or community that the file does not name: 4 reactions and 7 genes.
The model file names no subsystems; reactions are grouped by the subsystem or pathway that their identifiers have in BiGG, VMH, KEGG or MetaCyc, so a group may be only a fragment of its pathway.

1. HPA permease
   3 Hydroxyphenylacetic acid C8H8O3 [periplasm] + H+ [periplasm] → 3 Hydroxyphenylacetic acid C8H8O3 [cytosol] + H+ [cytosol]
   Genes: k141_103_42
   MetaNetX MNXR94898

2. HPA monooxygenase, EC 1.14.13.3, 1.14.14.9
   3 Hydroxyphenylacetic acid C8H8O3 + H+ + NADH + O2 → 3-4-Dihydroxyphenylacetate + H2O + NAD+  (cytosol)
   Genes: k141_100_127
   KEGG R03299; MetaNetX MNXR94899

3. OPET decarboxylase
   5-Carboxy-2-oxohept-3-enedioate + H+ → 2-Hydroxyhepta-2-4-dienedioate + CO2  (cytosol)
   Genes: k141_20_11
   MetaNetX MNXR142617

4. Phenylacetic acid transport via outer membrane porin
   Phenylacetic acid [extracellular space] ⇌ Phenylacetic acid [periplasm]
   Genes: k141_103_25 or k141_19_21 or k141_251_20 or k141_6_1
   MetaNetX MNXR102320

Subsystem: Aromatic Acid Breakdown